Pathway: One carbon pool by folate - Klebsiella pneumoniae subsp. pneumoniae KPNIH24
KEGG pathway kph00670
Organism: Klebsiella pneumoniae subsp. pneumoniae KPNIH24 (Prokaryotes > Bacteria > Enterobacteria > Klebsiella)
Derived from the reference map by orthology, which does not show that the pathway is active here.
Class: Metabolism > Metabolism of cofactors and vitamins

[C1-unit interconversion, prokaryotes (module M00140, partly present)]
Step 1: Tetrahydrofolate <=> 5,10-Methylenetetrahydrofolate. 5,10-Methylenetetrahydrofolate + Glycine + H2O <=> Tetrahydrofolate + L-Serine (R00945, EC 2.1.2.1). Catalysed by glycine hydroxymethyltransferase: KPNIH24_08945.
Step 2: 5,10-Methylenetetrahydrofolate <=> 5,10-Methenyltetrahydrofolate. 5,10-Methylenetetrahydrofolate + NADP+ <=> 5,10-Methenyltetrahydrofolate + NADPH (R01220, EC 1.5.1.5). Catalysed by methylenetetrahydrofolate dehydrogenase (NADP+) / methenyltetrahydrofolate cyclohydrolase: KPNIH24_22660.
Step 3: 5,10-Methenyltetrahydrofolate <=> 10-Formyltetrahydrofolate. 5,10-Methenyltetrahydrofolate + H2O <=> 10-Formyltetrahydrofolate + H+ (R01655, EC 3.5.4.9). Catalysed by methylenetetrahydrofolate dehydrogenase (NADP+) / methenyltetrahydrofolate cyclohydrolase: KPNIH24_22660.
Step 4: 10-Formyltetrahydrofolate <=> Tetrahydrofolate. Reaction R00943. No gene is listed for this step.

[Further reactions]
* 5-Methyltetrahydrofolate <=> Tetrahydrofolate. 5-Methyltetrahydrofolate + L-Homocysteine <=> Tetrahydrofolate + L-Methionine (R00946, EC 2.1.1.13). Catalysed by 5-methyltetrahydrofolate--homocysteine methyltransferase: metH (KPNIH24_01280).
* Tetrahydrofolate <=> 5,10-Methylenetetrahydrofolate. [Protein]-S8-aminomethyldihydrolipoyllysine + Tetrahydrofolate <=> Dihydrolipoylprotein + 5,10-Methylenetetrahydrofolate + Ammonia (R04125, EC 2.1.2.10). Catalysed by glycine cleavage system T protein (aminomethyltransferase): gcvT (KPNIH24_06845).
* 5,10-Methylenetetrahydrofolate <=> Dihydrofolate. dUMP + 5,10-Methylenetetrahydrofolate <=> Dihydrofolate + dTMP (R02101, EC 2.1.1.45). Catalysed by thymidylate synthase: KPNIH24_07295.
* Dihydrofolate <=> Tetrahydrofolate. Tetrahydrofolate + NAD+ <=> Dihydrofolate + NADH + H+ (R00936, EC 1.5.1.3). Catalysed by dihydrofolate reductase: folA (KPNIH24_03860); dihydromonapterin reductase / dihydrofolate reductase: KPNIH24_16090; dihydrofolate reductase (trimethoprim resistance protein): KPNIH24_26865.
* Dihydrofolate <=> Tetrahydrofolate. Tetrahydrofolate + NADP+ <=> Dihydrofolate + NADPH + H+ (R00939, EC 1.5.1.3). Catalysed by dihydrofolate reductase: folA; dihydromonapterin reductase / dihydrofolate reductase: KPNIH24_16090; dihydrofolate reductase (trimethoprim resistance protein): KPNIH24_26865.
* 5,10-Methylenetetrahydrofolate => 5-Methyltetrahydrofolate. 5-Methyltetrahydrofolate + NAD+ <=> 5,10-Methylenetetrahydrofolate + NADH + H+ (R07168, EC 1.5.1.54). Catalysed by methylenetetrahydrofolate reductase (NADH): metF (KPNIH24_00470).
* 5,10-Methenyltetrahydrofolate => Folinic acid. Folinic acid <=> 5,10-Methenyltetrahydrofolate + H2O (R02300, EC 2.1.2.10). Catalysed by glycine cleavage system T protein (aminomethyltransferase): gcvT.
* Folinic acid => 5,10-Methenyltetrahydrofolate. ATP + Folinic acid + H+ <=> ADP + Orthophosphate + 5,10-Methenyltetrahydrofolate (R02301, EC 6.3.3.2). Catalysed by 5-formyltetrahydrofolate cyclo-ligase: KPNIH24_06815.
* 5,10-Methenyltetrahydrofolate => Tetrahydrofolate. 5'-Phosphoribosylglycinamide + 5,10-Methenyltetrahydrofolate + H2O <=> 5'-Phosphoribosyl-N-formylglycinamide + Tetrahydrofolate (R04326, EC 2.1.2.2). Catalysed by phosphoribosylglycinamide formyltransferase 1: purN (KPNIH24_09190).
* 10-Formyltetrahydrofolate => Tetrahydrofolate. 10-Formyltetrahydrofolate + H2O <=> Formate + Tetrahydrofolate (R00944, EC 3.5.1.10). Catalysed by formyltetrahydrofolate deformylase: KPNIH24_12490.
* 10-Formyltetrahydrofolate => Tetrahydrofolate. L-Methionyl-tRNA + 10-Formyltetrahydrofolate <=> Tetrahydrofolate + N-Formylmethionyl-tRNA (R03940, EC 2.1.2.9). Catalysed by methionyl-tRNA formyltransferase: fmt (KPNIH24_24120).
* 10-Formyltetrahydrofolate <=> Tetrahydrofolate. 10-Formyltetrahydrofolate + 5'-Phosphoribosylglycinamide <=> Tetrahydrofolate + 5'-Phosphoribosyl-N-formylglycinamide (R04325, EC 2.1.2.2). Catalysed by phosphoribosylglycinamide formyltransferase 1: purN.
* 10-Formyltetrahydrofolate <=> Tetrahydrofolate. 10-Formyltetrahydrofolate + 1-(5'-Phosphoribosyl)-5-amino-4-imidazolecarboxamide <=> Tetrahydrofolate + 1-(5'-Phosphoribosyl)-5-formamido-4-imidazolecarboxamide (R04560, EC 2.1.2.3). Catalysed by phosphoribosylaminoimidazolecarboxamide formyltransferase / IMP cyclohydrolase: purH (KPNIH24_01225).
* Folate => Tetrahydrofolate. Tetrahydrofolate + 2 NAD+ <=> Folate + 2 NADH + 2 H+ (R00937, EC 1.5.1.3). Catalysed by dihydrofolate reductase: folA; dihydrofolate reductase (trimethoprim resistance protein): KPNIH24_26865.
* Folate => Tetrahydrofolate. Tetrahydrofolate + 2 NADP+ <=> Folate + 2 NADPH + 2 H+ (R00940, EC 1.5.1.3). Catalysed by dihydrofolate reductase: folA; dihydrofolate reductase (trimethoprim resistance protein): KPNIH24_26865.
* Folate <=> Dihydrofolate. Dihydrofolate + NAD+ <=> Folate + NADH + H+ (R02235, EC 1.5.1.3). Catalysed by dihydrofolate reductase: folA; dihydrofolate reductase (trimethoprim resistance protein): KPNIH24_26865.
* Folate <=> Dihydrofolate. Dihydrofolate + NADP+ <=> Folate + NADPH + H+ (R02236, EC 1.5.1.3). Catalysed by dihydrofolate reductase: folA; dihydrofolate reductase (trimethoprim resistance protein): KPNIH24_26865.

[Modules complete in this genome]
* Tetrahydrofolate biosynthesis, GTP => THF (M00126)
* Methionine degradation (M00035)
* Cysteine biosynthesis, homocysteine + serine => cysteine (M00338)
* Betaine biosynthesis, choline => betaine (M00555)
* Glycine cleavage system (M00621)
